# Propanoate metabolism - Escherichia coli clone D i14
KEGG pathway elc00640
Organism: Escherichia coli clone D i14 (Prokaryotes > Bacteria > Enterobacteria > Escherichia)
Derived from the reference map by orthology, which does not show that the pathway is active here.
Class: Metabolism > Carbohydrate metabolism

[Reactions]
Propenoyl-CoA <=> 3-Hydroxypropionyl-CoA. 3-Hydroxypropionyl-CoA <=> Propenoyl-CoA + H2O (R03045, EC 4.2.1.17). Catalysed by 3-hydroxyacyl-CoA dehydrogenase / enoyl-CoA hydratase / 3-hydroxybutyryl-CoA epimerase: fadJ (i14_2683); 3-hydroxyacyl-CoA dehydrogenase / enoyl-CoA hydratase / 3-hydroxybutyryl-CoA epimerase / enoyl-CoA isomerase: fadB (i14_4387).
(R)-Methylmalonyl-CoA <=> Succinyl-CoA (R00833, EC 5.4.99.2). Catalysed by methylmalonyl-CoA mutase: i14_3219.
Oxaloacetate + Propanoyl-CoA <=> 2-Methylcitrate. 2-Methylcitrate + CoA <=> Propanoyl-CoA + Oxaloacetate + H2O (R00931, EC 2.3.3.5). Catalysed by 2-methylcitrate synthase: prpC (i14_0436).
2-Methylcitrate => (Z)-But-2-ene-1,2,3-tricarboxylate. 2-Methylcitrate <=> (Z)-But-2-ene-1,2,3-tricarboxylate + H2O (R04424, EC 4.2.1.79). Catalysed by 2-methylcitrate dehydratase: prpD (i14_0437).
(Z)-But-2-ene-1,2,3-tricarboxylate <=> (2S,3R)-3-Hydroxybutane-1,2,3-tricarboxylate. (2S,3R)-3-Hydroxybutane-1,2,3-tricarboxylate <=> (Z)-But-2-ene-1,2,3-tricarboxylate + H2O (R04425, EC 4.2.1.99). Catalysed by aconitate hydratase 2 / 2-methylisocitrate dehydratase: acnB (i14_0134); aconitate hydratase A / 2-methylisocitrate dehydratase: acnA (i14_1575).
(2S,3R)-3-Hydroxybutane-1,2,3-tricarboxylate <=> Succinate. (2S,3R)-3-Hydroxybutane-1,2,3-tricarboxylate <=> Pyruvate + Succinate (R00409, EC 4.1.3.30). Catalysed by isocitrate/methylisocitrate lyase: aceA (i14_4562); methylisocitrate lyase: prpB (i14_0435).
Propanoyl-CoA <=> Propionyladenylate. Propionyladenylate + CoA <=> AMP + Propanoyl-CoA (R00926, EC 6.2.1.1, 6.2.1.17). Catalysed by acetyl-CoA synthetase: acs (i14_4648); propionyl-CoA synthetase: prpE (i14_0438).
Propionyladenylate <=> Propanoate. ATP + Propanoate <=> Diphosphate + Propionyladenylate (R01354, EC 6.2.1.1, 6.2.1.17). Catalysed by acetyl-CoA synthetase: acs; propionyl-CoA synthetase: prpE.
Propanoyl phosphate <=> Propanoyl-CoA. Propanoyl-CoA + Orthophosphate <=> Propanoyl phosphate + CoA (R00921, EC 2.3.1.8). Catalysed by phosphate acetyltransferase: pta (i14_2638).
2-Oxobutanoate <=> Propanoyl-CoA. 2-Oxobutanoate + CoA <=> Propanoyl-CoA + Formate (R06987, EC 2.3.1.54). Catalysed by formate C-acetyltransferase: pflB (i14_0952), tdcE (i14_3560).
Enzyme N6-(dihydrolipoyl)lysine => Enzyme N6-(lipoyl)lysine. Enzyme N6-(dihydrolipoyl)lysine + NAD+ <=> Enzyme N6-(lipoyl)lysine + NADH + H+ (R07618, EC 1.8.1.4). Catalysed by dihydrolipoyl dehydrogenase: lpdA (i14_0132), i14_4620.
Propanoate <=> Propanoyl-CoA. Acetyl-CoA + Propanoate <=> Acetate + Propanoyl-CoA (R00928, EC 2.8.3.1). Catalysed by propionate CoA-transferase: i14_4609, i14_4802.
Propanoate <=> Propanoyl phosphate. ATP + Propanoate <=> ADP + Propanoyl phosphate (R01353, EC 2.7.2.1, 2.7.2.15). Catalysed by acetate kinase: ackA (i14_2637); propionate kinase: tdcD (i14_3561).
Propenoyl-CoA => Propanoyl-CoA. Propanoyl-CoA + NADP+ <=> Propenoyl-CoA + NADPH + H+ (R00919, EC 1.3.1.-). Catalysed by acrylyl-CoA reductase (NADPH): yhdH (i14_3691).
beta-Alanine <=> 3-Oxopropanoate. beta-Alanine + 2-Oxoglutarate <=> 3-Oxopropanoate + L-Glutamate (R00908, EC 2.6.1.19). Catalysed by 4-aminobutyrate aminotransferase / (S)-3-amino-2-methylpropionate transaminase / 5-aminovalerate transaminase: gabT (i14_2941).
Acetyl-CoA => Malonyl-CoA. ATP + Acetyl-CoA + HCO3- <=> ADP + Orthophosphate + Malonyl-CoA (R00742, EC 6.4.1.2). Catalysed by acetyl-CoA carboxylase, biotin carboxylase subunit: accC (i14_3694); acetyl-CoA carboxylase carboxyl transferase subunit alpha: accA (i14_0205); acetyl-CoA carboxylase carboxyl transferase subunit beta: accD (i14_2658); acetyl-CoA carboxylase biotin carboxyl carrier protein: accB (i14_3693).
Succinate <=> Succinyl-CoA. ATP + Succinate + CoA <=> ADP + Orthophosphate + Succinyl-CoA (R00405, EC 6.2.1.5). Catalysed by succinyl-CoA synthetase alpha subunit: sucD (i14_0776), i14_4622; succinyl-CoA synthetase beta subunit: sucC (i14_0775), i14_4621.
2-Hydroxybutanoic acid <=> 2-Oxobutanoate. 2-Hydroxybutanoic acid + NAD+ <=> 2-Oxobutanoate + NADH + H+ (R01000, EC 1.1.1.27). Catalysed by L-lactate dehydrogenase: i14_4624.
Glycerone phosphate => Methylglyoxal. Glycerone phosphate <=> Methylglyoxal + Orthophosphate (R01016, EC 4.2.3.3). Catalysed by methylglyoxal synthase: mgsA (i14_1008).
Methylglyoxal => Hydroxyacetone. Methylglyoxal + NADPH + H+ <=> Hydroxyacetone + NADP+ (R02528, EC 1.1.1.-). Catalysed by NADP-dependent alcohol dehydrogenase: yqhD (i14_3437).
Hydroxyacetone => Propane-1,2-diol. Propane-1,2-diol + NAD+ <=> Hydroxyacetone + NADH + H+ (R10717, EC 1.1.1.6). Catalysed by glycerol dehydrogenase: gldA (i14_4496).
Propane-1,2-diol <=> (S)-Lactaldehyde. Propane-1,2-diol + NAD+ <=> (S)-Lactaldehyde + NADH + H+ (R02257, EC 1.1.1.77). Catalysed by lactaldehyde reductase: fucO (i14_3091).
Methylglyoxal => Hydroxyacetone. Methylglyoxal + NADH + H+ <=> Hydroxyacetone + NAD+ (R10718, EC 1.1.1.-). Catalysed by methylglyoxal reductase: ydjG (i14_1994).
(S)-Lactaldehyde <=> Methylglyoxal. (S)-Lactaldehyde + NAD+ <=> Methylglyoxal + NADH + H+ (R10715, EC 1.1.1.6). Catalysed by glycerol dehydrogenase: gldA.
(S)-Lactate <=> Lactoyl-CoA. Lactoyl-CoA + Propanoate <=> (S)-Lactate + Propanoyl-CoA (R01449, EC 2.8.3.1). Catalysed by propionate CoA-transferase: i14_4609, i14_4802.

[Modules complete in this genome]
Methylcitrate cycle (M00982)
